Clostridium_sp_M62 (aitorres2/Analysis-of-Metabolic-Interactions-in-a-Synthetic-Consortium-Including-Butyrogenic-Gut-Microbes): pyridine nucleotide cycling (plants)
Organism: an organism or community that the file does not name
8 reactions and 4 genes.

1. NAD+ phosphohydrolase, EC 3.6.1.23, 3.6.1.9, 3.6.1.19
   H2O + NAD -> 2 H+ + AMP + Nicotinamide ribonucleotide  (cytosol)
   Genes: contig_36_45934_45368

2. deamido-NAD+:ammonia ligase (AMP-forming), EC 6.3.5.1
   NH3 + ATP + Deamido-NAD -> PPi + 2 H+ + NAD + AMP  (cytosol)
   Genes: contig_12_137645_135693

3. Deamido-NAD+:L-glutamine amido-ligase (AMP-forming), EC 6.3.5.1
   H2O + ATP + L-Glutamine + Deamido-NAD -> PPi + 2 H+ + NAD + L-Glutamate + AMP  (cytosol)
   Genes: contig_12_137645_135693

4. Uridine ribohydrolase, EC 3.2.2.3
   H2O + Uridine <-> Uracil + D-Ribose  (cytosol)
   Genes: contig_37_109042_107621

5. Uridine ribohydrolase, EC 3.2.2.3
   H2O + Uridine <-> Uracil + beta-D-Ribofuranose  (cytosol)
   Genes: contig_37_109042_107621

6. Nicotinate D-ribonucleotide:diphosphate phosphoribosyltransferase, EC 6.3.4.21, 2.4.2.11
   PRPP + Niacin -> PPi + Nicotinate ribonucleotide  (cytosol)
   Genes: contig_30_69715_71133

7. Deamino-NAD+ nucleotidohydrolase, EC 3.6.1.23, 3.6.1.9, 3.6.1.19
   H2O + Deamido-NAD -> 2 H+ + AMP + Nicotinate ribonucleotide  (cytosol)
   Genes: contig_36_45934_45368

8. nicotinic acid mononucleotide pyrophosphorylase, EC 6.3.4.21, 2.4.2.11
   H2O + ATP + PRPP + Niacin -> PPi + Phosphate + H+ + ADP + Nicotinate ribonucleotide  (cytosol)
   Genes: contig_30_69715_71133